One subsystem of Gut microbiome atlas model msp_0256, a genome-scale metabolic model of Bacteroides sp. CAG:462 & sp. Marseille-P3684 (metagenomic species pangenome msp_0256): 3 reactions.
The model file names no subsystems; reactions are grouped by the subsystem or pathway that their identifiers have in BiGG, VMH, KEGG or MetaCyc, so a group may be only a fragment of its pathway.

- L-Aspartate + H+ → CO2 + beta-Alanine in the cytosol. L-Aspartate 1-carboxy-lyase (EC 4.1.1.11, 4.1.1.15), no gene assigned.
- ATP + beta-Alanine + Pantoate → PPi + AMP + PAN in the cytosol. (R)-Pantoate:beta-alanine ligase (AMP-forming) (EC 6.3.2.1), no gene assigned.
- Acrylyl-CoA + FADH2 → FAD + Propionyl-CoA in the cytosol. Propanoyl-CoA:(acceptor) 2,3-oxidoreductase (EC 1.3.99.3), no gene assigned.

Subsystem: beta-Alanine metabolism